A KEGG organism pathway
Organism: Acinetobacter baumannii AB030 (Prokaryotes > Bacteria > other Gammaproteobacteria > Acinetobacter)
Genes are placed on KEGG's reference pathway by orthology. The organism may not use every step.

Reaction sequence 1
Step 1: 5-Phospho-alpha-D-ribose 1-diphosphate + L-Glutamine => 5-Phosphoribosylamine. 5-Phosphoribosylamine + Diphosphate + L-Glutamate <=> L-Glutamine + 5-Phospho-alpha-D-ribose 1-diphosphate + H2O (R01072, EC 2.4.2.14). Catalysed by amidophosphoribosyltransferase: IX87_07370.
Step 2: 5-Phosphoribosylamine => 5'-Phosphoribosylglycinamide. ATP + 5-Phosphoribosylamine + Glycine <=> ADP + Orthophosphate + 5'-Phosphoribosylglycinamide (R04144, EC 6.3.4.13). Catalysed by phosphoribosylamine---glycine ligase: IX87_06930.
Step 3: 5'-Phosphoribosylglycinamide => 5'-Phosphoribosyl-N-formylglycinamide. 10-Formyltetrahydrofolate + 5'-Phosphoribosylglycinamide <=> Tetrahydrofolate + 5'-Phosphoribosyl-N-formylglycinamide (R04325, EC 2.1.2.2). Catalysed by phosphoribosylglycinamide formyltransferase 1: IX87_09540. Alternatively: Formate + ATP + 5'-Phosphoribosylglycinamide <=> ADP + Orthophosphate + 5'-Phosphoribosyl-N-formylglycinamide (R06974, EC 6.3.1.21). Catalysed by phosphoribosylglycinamide formyltransferase 2: IX87_02855.
Step 4: 5'-Phosphoribosyl-N-formylglycinamide => 2-(Formamido)-N1-(5'-phosphoribosyl)acetamidine. ATP + 5'-Phosphoribosyl-N-formylglycinamide + L-Glutamine + H2O <=> ADP + Orthophosphate + 2-(Formamido)-N1-(5'-phosphoribosyl)acetamidine + L-Glutamate (R04463, EC 6.3.5.3). Catalysed by phosphoribosylformylglycinamidine synthase: IX87_09420.
Step 5: 2-(Formamido)-N1-(5'-phosphoribosyl)acetamidine => Aminoimidazole ribotide. ATP + 2-(Formamido)-N1-(5'-phosphoribosyl)acetamidine <=> ADP + Orthophosphate + Aminoimidazole ribotide (R04208, EC 6.3.3.1). Catalysed by phosphoribosylformylglycinamidine cyclo-ligase: IX87_09535.
Step 6: Aminoimidazole ribotide => 5-Carboxyamino-1-(5-phospho-D-ribosyl)imidazole. ATP + Aminoimidazole ribotide + HCO3- <=> ADP + Orthophosphate + 5-Carboxyamino-1-(5-phospho-D-ribosyl)imidazole (R07404, EC 6.3.4.18). Catalysed by 5-(carboxyamino)imidazole ribonucleotide synthase: IX87_14570.
Step 7: 5-Carboxyamino-1-(5-phospho-D-ribosyl)imidazole <=> 1-(5-Phospho-D-ribosyl)-5-amino-4-imidazolecarboxylate (R07405, EC 5.4.99.18). Catalysed by 5-(carboxyamino)imidazole ribonucleotide mutase: IX87_14565.
Step 8: 1-(5-Phospho-D-ribosyl)-5-amino-4-imidazolecarboxylate <=> 1-(5'-Phosphoribosyl)-5-amino-4-(N-succinocarboxamide)-imidazole. ATP + 1-(5-Phospho-D-ribosyl)-5-amino-4-imidazolecarboxylate + L-Aspartate <=> ADP + Orthophosphate + 1-(5'-Phosphoribosyl)-5-amino-4-(N-succinocarboxamide)-imidazole (R04591, EC 6.3.2.6). Catalysed by phosphoribosylaminoimidazole-succinocarboxamide synthase: IX87_14155.
Step 9: 1-(5'-Phosphoribosyl)-5-amino-4-(N-succinocarboxamide)-imidazole <=> 1-(5'-Phosphoribosyl)-5-amino-4-imidazolecarboxamide. 1-(5'-Phosphoribosyl)-5-amino-4-(N-succinocarboxamide)-imidazole <=> Fumarate + 1-(5'-Phosphoribosyl)-5-amino-4-imidazolecarboxamide (R04559, EC 4.3.2.2). Catalysed by adenylosuccinate lyase: IX87_08865.
Step 10: 1-(5'-Phosphoribosyl)-5-amino-4-imidazolecarboxamide => 1-(5'-Phosphoribosyl)-5-formamido-4-imidazolecarboxamide. 10-Formyltetrahydrofolate + 1-(5'-Phosphoribosyl)-5-amino-4-imidazolecarboxamide <=> Tetrahydrofolate + 1-(5'-Phosphoribosyl)-5-formamido-4-imidazolecarboxamide (R04560, EC 2.1.2.3). Catalysed by phosphoribosylaminoimidazolecarboxamide formyltransferase / IMP cyclohydrolase: purH (IX87_06925).
Step 11: 1-(5'-Phosphoribosyl)-5-formamido-4-imidazolecarboxamide <=> IMP. IMP + H2O <=> 1-(5'-Phosphoribosyl)-5-formamido-4-imidazolecarboxamide (R01127, EC 3.5.4.10). Catalysed by phosphoribosylaminoimidazolecarboxamide formyltransferase / IMP cyclohydrolase: purH.

Reaction sequence 2
Step 1: Xanthine => Urate. Xanthine + NAD+ + H2O <=> Urate + NADH + H+ (R02103, EC 1.17.1.4). Catalysed by xanthine dehydrogenase small subunit: IX87_08565; xanthine dehydrogenase large subunit: IX87_08560.
Step 2: Urate => 5-Hydroxyisourate. Urate + NADH + H+ + Oxygen <=> 5-Hydroxyisourate + NAD+ + H2O (R09514, EC 1.14.13.113). Catalysed by FAD-dependent urate hydroxylase: IX87_13830.
Step 3: 5-Hydroxyisourate => 5-Hydroxy-2-oxo-4-ureido-2,5-dihydro-1H-imidazole-5-carboxylate. 5-Hydroxyisourate + H2O <=> 5-Hydroxy-2-oxo-4-ureido-2,5-dihydro-1H-imidazole-5-carboxylate (R06601, EC 3.5.2.17). Catalysed by 5-hydroxyisourate hydrolase: IX87_13815.
Step 4: 5-Hydroxy-2-oxo-4-ureido-2,5-dihydro-1H-imidazole-5-carboxylate => (S)-Allantoin. 5-Hydroxy-2-oxo-4-ureido-2,5-dihydro-1H-imidazole-5-carboxylate <=> (S)-Allantoin + CO2 (R06604, EC 4.1.1.97). Catalysed by 2-oxo-4-hydroxy-4-carboxy-5-ureidoimidazoline decarboxylase: IX87_13810.
Step 5: (S)-Allantoin <=> Allantoate. (S)-Allantoin + H2O <=> Allantoate (R02425, EC 3.5.2.5). Catalysed by allantoinase: IX87_13805.
Step 6: Allantoate <=> Urea. Allantoate + H2O <=> (S)-Ureidoglycolate + Urea (R02422, EC 3.5.3.4). Catalysed by allantoicase: IX87_13835.

Reaction sequence 3 (genes listed for only part of it)
Step 1: AMP => IMP. Reaction R00181. No gene is listed for this step.
Step 2: IMP => Inosine. IMP + H2O <=> Inosine + Orthophosphate (R01126, EC 3.1.3.5, 3.1.3.-). Catalysed by 5'-nucleotidase: IX87_19710; 5'/3'-nucleotidase: IX87_08825; GMP/IMP 5'-nucleotidase: IX87_21595.
Step 3: From the substrate of step 1: AMP => Adenosine. AMP + H2O <=> Adenosine + Orthophosphate (R00183, EC 3.1.3.5). Catalysed by 5'-nucleotidase: IX87_19710; 5'/3'-nucleotidase: IX87_08825.
Step 4: Adenosine => Inosine. Adenosine + H2O <=> Inosine + Ammonia (R01560, EC 3.5.4.4). Catalysed by adenosine deaminase: IX87_17825; purine-nucleoside/S-methyl-5'-thioadenosine phosphorylase / adenosine deaminase: IX87_18535.
Step 5: Inosine <=> Hypoxanthine. Inosine + Orthophosphate <=> Hypoxanthine + alpha-D-Ribose 1-phosphate (R01863, EC 2.4.2.1). Catalysed by purine-nucleoside/S-methyl-5'-thioadenosine phosphorylase / adenosine deaminase: IX87_18535; purine/pyrimidine-nucleoside phosphorylase: IX87_16175.
Step 6: Hypoxanthine => Xanthine. Hypoxanthine + NAD+ + H2O <=> Xanthine + NADH + H+ (R01768, EC 1.17.1.4). Catalysed by xanthine dehydrogenase small subunit: IX87_08565; xanthine dehydrogenase large subunit: IX87_08560.
Step 7: Xanthine => Urate. Reaction R02103 (IX87_08565, IX87_08560), as in step 1 of reaction sequence 2.

Reaction sequence 4
Step 1: IMP => Xanthosine 5'-phosphate. IMP + NAD+ + H2O <=> Xanthosine 5'-phosphate + NADH + H+ (R01130, EC 1.1.1.205). Catalysed by IMP dehydrogenase: IX87_13620.
Step 2: Xanthosine 5'-phosphate => GMP. ATP + Xanthosine 5'-phosphate + Ammonia <=> AMP + Diphosphate + GMP (R01230, EC 6.3.5.2). Catalysed by GMP synthase (glutamine-hydrolysing): IX87_06510, guaA (IX87_15245). Alternatively: ATP + Xanthosine 5'-phosphate + L-Glutamine + H2O <=> AMP + Diphosphate + GMP + L-Glutamate (R01231, EC 6.3.5.2). Catalysed by GMP synthase (glutamine-hydrolysing): IX87_06510, guaA.
Step 3: GMP <=> GDP. ATP + GMP <=> ADP + GDP (R00332, EC 2.7.4.8). Catalysed by guanylate kinase: IX87_12640.
Step 4: GDP <=> GTP. ATP + GDP <=> ADP + GTP (R00330, EC 2.7.4.6). Catalysed by nucleoside-diphosphate kinase: IX87_17090.

Reaction sequence 5
Step 1: IMP => N6-(1,2-Dicarboxyethyl)-AMP. GTP + IMP + L-Aspartate <=> GDP + Orthophosphate + N6-(1,2-Dicarboxyethyl)-AMP (R01135, EC 6.3.4.4). Catalysed by adenylosuccinate synthase: IX87_04750.
Step 2: N6-(1,2-Dicarboxyethyl)-AMP => AMP. N6-(1,2-Dicarboxyethyl)-AMP <=> Fumarate + AMP (R01083, EC 4.3.2.2). Catalysed by adenylosuccinate lyase: IX87_08865.
Step 3: AMP <=> ADP. ATP + AMP <=> 2 ADP (R00127, EC 2.7.4.3). Catalysed by adenylate kinase: IX87_00385.
Step 4: ADP <=> ATP. ATP + NDP <=> ADP + Nucleoside triphosphate (R00331, EC 2.7.4.6). Catalysed by nucleoside-diphosphate kinase: IX87_17090.

Reaction sequence 6
Step 1: ADP => dADP. dADP + Thioredoxin disulfide + H2O <=> Thioredoxin + ADP (R02017, EC 1.17.4.1). Catalysed by ribonucleoside-diphosphate reductase alpha chain: IX87_18015; ribonucleoside-diphosphate reductase beta chain: IX87_18005.
Step 2: dADP <=> dATP. ATP + dADP <=> ADP + dATP (R01137, EC 2.7.4.6). Catalysed by nucleoside-diphosphate kinase: IX87_17090.
Step 3: New starting compound: GDP => dGDP. dGDP + Thioredoxin disulfide + H2O <=> GDP + Thioredoxin (R02019, EC 1.17.4.1). Catalysed by ribonucleoside-diphosphate reductase alpha chain: IX87_18015; ribonucleoside-diphosphate reductase beta chain: IX87_18005.
Step 4: dGDP <=> dGTP. ATP + dGDP <=> ADP + dGTP (R01857, EC 2.7.4.6). Catalysed by nucleoside-diphosphate kinase: IX87_17090.
Step 5: New starting compound: CDP => dCDP. dCDP + Thioredoxin disulfide + H2O <=> Thioredoxin + CDP (R02024, EC 1.17.4.1). Catalysed by ribonucleoside-diphosphate reductase alpha chain: IX87_18015; ribonucleoside-diphosphate reductase beta chain: IX87_18005.
Step 6: dCDP => dCTP. ATP + dCDP <=> ADP + dCTP (R02326, EC 2.7.4.6). Catalysed by nucleoside-diphosphate kinase: IX87_17090.
Step 7: New starting compound: UDP => dUDP. dUDP + Thioredoxin disulfide + H2O <=> Thioredoxin + UDP (R02018, EC 1.17.4.1). Catalysed by ribonucleoside-diphosphate reductase alpha chain: IX87_18015; ribonucleoside-diphosphate reductase beta chain: IX87_18005.
Step 8: dUDP => dUTP. ATP + dUDP <=> ADP + dUTP (R02331, EC 2.7.4.6). Catalysed by nucleoside-diphosphate kinase: IX87_17090.

Reaction sequence 7
Step 1: GMP => Guanosine. GMP + H2O <=> Guanosine + Orthophosphate (R01227, EC 3.1.3.5, 3.1.3.-). Catalysed by 5'-nucleotidase: IX87_19710; 5'/3'-nucleotidase: IX87_08825; GMP/IMP 5'-nucleotidase: IX87_21595.
Step 2: Guanosine <=> Guanine. Guanosine + Orthophosphate <=> Guanine + alpha-D-Ribose 1-phosphate (R02147, EC 2.4.2.1). Catalysed by purine-nucleoside/S-methyl-5'-thioadenosine phosphorylase / adenosine deaminase: IX87_18535; purine/pyrimidine-nucleoside phosphorylase: IX87_16175.
Step 3: Guanine => Xanthine. Guanine + H2O <=> Xanthine + Ammonia (R01676, EC 3.5.4.3). Catalysed by guanine deaminase: IX87_03880, IX87_14515.
Step 4: Xanthine => Urate. Reaction R02103 (IX87_08565, IX87_08560), as in step 1 of reaction sequence 2.

Further reactions
* D-Ribose 5-phosphate => 5-Phospho-alpha-D-ribose 1-diphosphate. ATP + D-Ribose 5-phosphate <=> AMP + 5-Phospho-alpha-D-ribose 1-diphosphate (R01049, EC 2.7.6.1). Catalysed by ribose-phosphate pyrophosphokinase: IX87_18475, IX87_20345.
* Adenine => Hypoxanthine. Adenine + H2O <=> Hypoxanthine + Ammonia (R01244, EC 3.5.4.2). Catalysed by adenine deaminase: IX87_05150.
* Hypoxanthine => IMP. IMP + Diphosphate <=> Hypoxanthine + 5-Phospho-alpha-D-ribose 1-diphosphate (R01132, EC 2.4.2.8). Catalysed by hypoxanthine phosphoribosyltransferase: IX87_14505.
* dAMP <=> dADP. ATP + dAMP <=> ADP + dADP (R01547, EC 2.7.4.3). Catalysed by adenylate kinase: IX87_00385.
* dAMP <=> Deoxyadenosine. dAMP + H2O <=> Deoxyadenosine + Orthophosphate (R02088, EC 3.1.3.5). Catalysed by 5'-nucleotidase: IX87_19710; 5'/3'-nucleotidase: IX87_08825.
* Deoxyadenosine => Deoxyinosine. Deoxyadenosine + H2O <=> Deoxyinosine + Ammonia (R02556, EC 3.5.4.4). Catalysed by adenosine deaminase: IX87_17825.
* Adenosine <=> Adenine. Adenosine + Orthophosphate <=> Adenine + alpha-D-Ribose 1-phosphate (R01561, EC 2.4.2.1). Catalysed by purine-nucleoside/S-methyl-5'-thioadenosine phosphorylase / adenosine deaminase: IX87_18535; purine/pyrimidine-nucleoside phosphorylase: IX87_16175.
* Xanthine => Xanthosine 5'-phosphate. Xanthosine 5'-phosphate + Diphosphate <=> Xanthine + 5-Phospho-alpha-D-ribose 1-diphosphate (R02142, EC 2.4.2.22, 2.4.2.8). Catalysed by hypoxanthine phosphoribosyltransferase: IX87_14505; xanthine phosphoribosyltransferase: IX87_11870.
* Xanthosine 5'-phosphate => Xanthosine. Xanthosine 5'-phosphate + H2O <=> Xanthosine + Orthophosphate (R02719, EC 3.1.3.5). Catalysed by 5'-nucleotidase: IX87_19710; 5'/3'-nucleotidase: IX87_08825.
* Xanthosine <=> Xanthine. Xanthosine + Orthophosphate <=> Xanthine + alpha-D-Ribose 1-phosphate (R02297, EC 2.4.2.1). Catalysed by purine/pyrimidine-nucleoside phosphorylase: IX87_16175.
* (S)-Allantoin <=> (R)(-)-Allantoin (R03925, EC 5.1.99.3). Catalysed by allantoin racemase: IX87_03000.
* (S)-Ureidoglycolate <=> Urea + Glyoxylate. (S)-Ureidoglycolate <=> Glyoxylate + Urea (R00776, EC 4.3.2.3). Catalysed by ureidoglycolate lyase: IX87_13840.
* Urea => HCO3- + Ammonia. Urea + 2 H2O <=> HCO3- + 2 Ammonia (R13420, EC 3.5.1.5). Catalysed by urease subunit alpha: ureC (IX87_00430); urease subunit beta: IX87_00440; urease subunit gamma: ureA (IX87_00445).
* P1,P4-Bis(5'-adenosyl)tetraphosphate => ADP. P1,P4-Bis(5'-adenosyl)tetraphosphate + H2O <=> 2 ADP (R00125, EC 3.6.1.41). Catalysed by bis(5'-nucleosyl)-tetraphosphatase (symmetrical): IX87_11680.
* ATP => AMP. ATP + H2O <=> AMP + Diphosphate (R00087, EC 3.6.1.9). Catalysed by nucleoside triphosphate diphosphatase: IX87_17400.
* ATP => 3',5'-Cyclic AMP. ATP <=> 3',5'-Cyclic AMP + Diphosphate (R00089, EC 4.6.1.1). Catalysed by adenylate cyclase: IX87_18955.
* 3',5'-Cyclic AMP => AMP. 3',5'-Cyclic AMP + H2O <=> AMP (R00191, EC 3.1.4.53). Catalysed by 3',5'-cyclic-AMP phosphodiesterase: IX87_15800.
* Guanine => GMP. GMP + Diphosphate <=> Guanine + 5-Phospho-alpha-D-ribose 1-diphosphate (R01229, EC 2.4.2.22, 2.4.2.8). Catalysed by hypoxanthine phosphoribosyltransferase: IX87_14505; xanthine phosphoribosyltransferase: IX87_11870.
* dGTP => dGMP. dGTP + H2O <=> dGMP + Diphosphate (R01855, EC 3.6.1.-). Catalysed by XTP/dITP diphosphohydrolase: IX87_16945.
* dGMP <=> Deoxyguanosine. dGMP + H2O <=> Deoxyguanosine + Orthophosphate (R01968, EC 3.1.3.5). Catalysed by 5'-nucleotidase: IX87_19710; 5'/3'-nucleotidase: IX87_08825.
* dGMP <=> dGDP. ATP + dGMP <=> ADP + dGDP (R02090, EC 2.7.4.8). Catalysed by guanylate kinase: IX87_12640.
* N6-Succino-2-amino-2'-deoxyadenylate => dZMP. N6-Succino-2-amino-2'-deoxyadenylate <=> dZMP + Fumarate (R12851, EC 4.3.2.2). Catalysed by adenylosuccinate lyase: IX87_08865.
* dZMP => dZDP. dZMP + ATP <=> dZDP + ADP (R12852, EC 2.7.4.8). Catalysed by guanylate kinase: IX87_12640.
* dZDP => dZTP. dZDP + ATP <=> dZTP + ADP (R12853, EC 2.7.4.6). Catalysed by nucleoside-diphosphate kinase: IX87_17090.
* dGTP => Deoxyguanosine. dGTP + H2O <=> Deoxyguanosine + Triphosphate (R01856, EC 3.1.5.1). Catalysed by dGTPase: IX87_09425.
* GTP => GMP. GTP + H2O <=> GMP + Diphosphate (R00426, EC 3.6.1.9). Catalysed by nucleoside triphosphate diphosphatase: IX87_17400.
* GTP => Guanosine 3'-diphosphate 5'-triphosphate. ATP + GTP <=> AMP + Guanosine 3'-diphosphate 5'-triphosphate (R00429, EC 2.7.6.5). Catalysed by GTP pyrophosphokinase: IX87_17390; GTP diphosphokinase / guanosine-3',5'-bis(diphosphate) 3'-diphosphatase: IX87_12650.
* Guanosine 3'-diphosphate 5'-triphosphate <=> Guanosine 3',5'-bis(diphosphate). Guanosine 3'-diphosphate 5'-triphosphate + H2O <=> Guanosine 3',5'-bis(diphosphate) + Orthophosphate (R03409, EC 3.6.1.11, 3.6.1.40). Catalysed by exopolyphosphatase / guanosine-5'-triphosphate,3'-diphosphate pyrophosphatase: IX87_17535.
* Guanosine 3',5'-bis(diphosphate) <=> GDP. Guanosine 3',5'-bis(diphosphate) + H2O <=> GDP + Diphosphate (R00336, EC 3.1.7.2). Catalysed by GTP diphosphokinase / guanosine-3',5'-bis(diphosphate) 3'-diphosphatase: IX87_12650.
* GTP => 3',5'-Cyclic GMP. GTP <=> 3',5'-Cyclic GMP + Diphosphate (R00434, EC 4.6.1.1). Catalysed by adenylate cyclase: IX87_18955.
* IDP <=> ITP. ATP + IDP <=> ADP + ITP (R00722, EC 2.7.4.6). Catalysed by nucleoside-diphosphate kinase: IX87_17090.
* ITP => IMP. ITP + H2O <=> IMP + Diphosphate (R00720, EC 3.6.1.66). Catalysed by XTP/dITP diphosphohydrolase: IX87_16945; nucleoside triphosphate diphosphatase: IX87_17400.
* ADP-ribose => D-Ribose 5-phosphate. ADP-ribose + H2O <=> AMP + D-Ribose 5-phosphate (R01054, EC 3.6.1.13, 3.6.1.-). Catalysed by ADP-ribose diphosphatase: IX87_15805.
* alpha-D-Ribose 1-phosphate <=> D-Ribose 5-phosphate (R01057, EC 5.4.2.2). Catalysed by phosphomannomutase / phosphoglucomutase: IX87_01720.
* XTP => Xanthosine 5'-phosphate. XTP + H2O <=> Xanthosine 5'-phosphate + Diphosphate (R02720, EC 3.6.1.66). Catalysed by XTP/dITP diphosphohydrolase: IX87_16945.
* dIDP <=> dITP. ATP + dIDP <=> ADP + dITP (R03530, EC 2.7.4.6). Catalysed by nucleoside-diphosphate kinase: IX87_17090.
* dITP => 2'-Deoxyinosine 5'-phosphate. dITP + H2O <=> 2'-Deoxyinosine 5'-phosphate + Diphosphate (R03531, EC 3.6.1.66). Catalysed by XTP/dITP diphosphohydrolase: IX87_16945.
* 3'-AMP => Adenosine. 3'-AMP + H2O <=> Adenosine + Orthophosphate (R01562, EC 3.1.3.6). Catalysed by 5'/3'-nucleotidase: IX87_08825.
* Guanosine 3'-phosphate => Guanosine. Guanosine 3'-phosphate + H2O <=> Guanosine + Orthophosphate (R02148, EC 3.1.3.6). Catalysed by 5'/3'-nucleotidase: IX87_08825.
* Sulfate => Adenylyl sulfate. ATP + Sulfate <=> Diphosphate + Adenylyl sulfate (R00529, EC 2.7.7.4). Catalysed by sulfate adenylyltransferase subunit 1: cysN (IX87_00510); sulfate adenylyltransferase subunit 2: IX87_00515.

This pathway is Purine metabolism - Acinetobacter baumannii AB030.
KEGG pathway abau00230
Class: Metabolism > Nucleotide metabolism

Modules complete in this genome
* De novo purine biosynthesis, PRPP + glutamine => IMP (M00048)
* Adenine ribonucleotide biosynthesis, IMP => ADP,ATP (M00049)
* Guanine ribonucleotide biosynthesis, IMP => GDP,GTP (M00050)
* Deoxyribonucleotide biosynthesis, ADP/GDP/CDP/UDP => dATP/dGTP/dCTP/dUTP (M00053)
* PRPP biosynthesis, ribose-5P => PRPP (M00005)
* Purine degradation, xanthine => urea (M00546)
* Guanine ribonucleotide degradation, GMP => Urate (M00959)
* Adenine ribonucleotide degradation, AMP => Urate (M00958)
